One subsystem of EMBL GEMs Kocuria indica NIO 1021, a genome-scale metabolic model of Kocuria indica NIO 1021: 6 reactions and 7 genes.
The model file names no subsystems; reactions are grouped by the subsystem or pathway that their identifiers have in BiGG, VMH, KEGG or MetaCyc, so a group may be only a fragment of its pathway.

1. Lysine oxygenase, EC 1.13.12.2
   L-Lysine + O2 → CO2 + H+ + H2O + 5-Aminopentanamide  (cytosol)

2. APENTAMAH, EC 3.5.1.30
   H2O + 5-Aminopentanamide → 5-Aminopentanoate + Ammonia  (cytosol)

3. 5-aminopentanoate:2-oxoglutarate aminotransferase, EC 2.6.1.48
   2-Oxoglutarate + 5-Aminopentanoate ⇌ L-Glutamate + 5-Oxopentanoate  (cytosol)
   Genes: WP_085106498.1

4. Glutarate-semialdehyde:NAD+ oxidoreductase, EC 1.2.1.20
   H2O + NAD+ + 5-Oxopentanoate → 2 H+ + NADH + Glutarate  (cytosol)
   Genes: WP_012398055.1 or WP_035959265.1 or WP_085106496.1 or WP_085108037.1

5. Glutaryl-CoA synthetase, EC 6.2.1.6
   ATP + CoA + Glutarate → ADP + Phosphate + Glutaryl-CoA  (cytosol)

6. Glutaryl-CoA dehydrogenase (citosol), EC 1.3.99.7
   FAD + H+ + Glutaryl-CoA → Crotonoyl-CoA + CO2 + FADH2  (cytosol)
   Genes: WP_064845398.1 or WP_085108446.1

Genes: WP_085106498.1, WP_064845398.1, WP_085108446.1, WP_012398055.1, WP_035959265.1, WP_085106496.1, WP_085108037.1

Subsystem: Lysine metabolism